EMBL GEMs Lactobacillus delbrueckii subsp bulgaricus ATCC 11842 JCM 1002: Oxidative Phosphorylation
Organism: Lactobacillus delbrueckii subsp bulgaricus ATCC 11842 JCM 1002
5 reactions and 4 genes.
The model file names no subsystems; reactions are grouped by the subsystem or pathway that their identifiers have in BiGG, VMH, KEGG or MetaCyc, so a group may be only a fragment of its pathway.

- ATP [cytosol] + H2O [cytosol] + Calcium [extracellular space] -> ADP [cytosol] + Calcium [cytosol] + H+ [cytosol] + Phosphate [cytosol]. Calcium transport via ABC system (EC 3.6.3.8), encoded by WP_011543657.1.
- 4 H+ [cytosol] + 0.5 O2 [cytosol] + Ubiquinol-8 [cytosol] -> H2O [cytosol] + Ubiquinone-8 [cytosol] + 4 H+ [periplasm]. Cytochrome oxidase bo3 (ubiquinol-8: 4 protons) (periplasm), no gene assigned.
- 2-Demethylmenaquinol 8 [cytosol] + Dimethyl sulfoxide [extracellular space] -> 2-Demethylmenaquinone 8 [cytosol] + Dimethyl sulfide [extracellular space] + H2O [extracellular space]. Dimethyl sulfoxide reductase (Demethylmenaquinol 8), no gene assigned.
- H2O + Pyruvate + Ubiquinone-8 -> Acetate + CO2 + Ubiquinol-8 in the cytosol. Pyruvate oxidase, encoded by WP_011544375.1.
- H+ + Nicotinamide adenine dinucleotide phosphate - reduced + Oxidized thioredoxin -> Nicotinamide adenine dinucleotide phosphate + Reduced thioredoxin in the cytosol. Thioredoxin reductase (NADPH) (EC 1.8.1.9), encoded by WP_003622693.1 or WP_003623767.1.